# One carbon pool by folate - Staphylococcus aureus subsp. aureus SA268 (CA-MRSA)
KEGG pathway saug00670
Organism: Staphylococcus aureus subsp. aureus SA268 (CA-MRSA) (Prokaryotes > Bacteria > Bacilli > Staphylococcus)
Projected from a reference pathway through KEGG orthologs, so not all of it need apply to this organism.
Class: Metabolism > Metabolism of cofactors and vitamins

[C1-unit interconversion, prokaryotes (module M00140, complete in this genome)]
1) Tetrahydrofolate <=> 5,10-Methylenetetrahydrofolate. 5,10-Methylenetetrahydrofolate + Glycine + H2O <=> Tetrahydrofolate + L-Serine (R00945, EC 2.1.2.1). Catalysed by glycine hydroxymethyltransferase: glyA (SA268_2026).
2) 5,10-Methylenetetrahydrofolate <=> 5,10-Methenyltetrahydrofolate. 5,10-Methylenetetrahydrofolate + NADP+ <=> 5,10-Methenyltetrahydrofolate + NADPH (R01220, EC 1.5.1.5). Catalysed by methylenetetrahydrofolate dehydrogenase (NADP+) / methenyltetrahydrofolate cyclohydrolase: folD (SA268_0952).
3) 5,10-Methenyltetrahydrofolate <=> 10-Formyltetrahydrofolate. 5,10-Methenyltetrahydrofolate + H2O <=> 10-Formyltetrahydrofolate + H+ (R01655, EC 3.5.4.9). Catalysed by methylenetetrahydrofolate dehydrogenase (NADP+) / methenyltetrahydrofolate cyclohydrolase: folD.
4) 10-Formyltetrahydrofolate <=> Tetrahydrofolate. Tetrahydrofolate + Formate + ATP <=> ADP + Orthophosphate + 10-Formyltetrahydrofolate (R00943, EC 6.3.4.3). Catalysed by formate--tetrahydrofolate ligase: fhs (SA268_1681).

[Betaine biosynthesis, choline => betaine (module M00555, complete in this genome)]
1) Choline => Betaine aldehyde. Choline + Acceptor <=> Betaine aldehyde + Reduced acceptor (R01025, EC 1.1.99.1). Catalysed by choline dehydrogenase: cudB (SA268_2547).
2) Betaine aldehyde => Betaine. Betaine aldehyde + NAD+ + H2O <=> Betaine + NADH + 2 H+ (R02565, EC 1.2.1.8). Catalysed by betaine-aldehyde dehydrogenase: cudA (SA268_2548). Alternatively: Betaine aldehyde + NADP+ + H2O <=> Betaine + NADPH + 2 H+ (R02566, EC 1.2.1.8). Catalysed by betaine-aldehyde dehydrogenase: cudA.

[Further reactions]
L-Cystathionine => L-Cysteine. L-Cystathionine + H2O <=> L-Cysteine + Ammonia + 2-Oxobutanoate (R01001, EC 4.4.1.1). Catalysed by cystathionine gamma-lyase / homocysteine desulfhydrase: SA268_0412.
L-Methionine => S-Adenosyl-L-methionine. Orthophosphate + Diphosphate + S-Adenosyl-L-methionine <=> ATP + L-Methionine + H2O (R00177, EC 2.5.1.6). Catalysed by S-adenosylmethionine synthetase: SA268_1734.
5-Methyltetrahydrofolate <=> Tetrahydrofolate. 5-Methyltetrahydrofolate + L-Homocysteine <=> Tetrahydrofolate + L-Methionine (R00946, EC 2.1.1.13). Catalysed by methionine synthase / methylenetetrahydrofolate reductase (NADH): SA268_0326.
Tetrahydrofolate <=> 5,10-Methylenetetrahydrofolate. [Protein]-S8-aminomethyldihydrolipoyllysine + Tetrahydrofolate <=> Dihydrolipoylprotein + 5,10-Methylenetetrahydrofolate + Ammonia (R04125, EC 2.1.2.10). Catalysed by glycine cleavage system T protein (aminomethyltransferase): gcvT (SA268_1495).
5,10-Methylenetetrahydrofolate <=> Dihydrofolate. dUMP + 5,10-Methylenetetrahydrofolate <=> Dihydrofolate + dTMP (R02101, EC 2.1.1.45). Catalysed by thymidylate synthase: thyA (SA268_1322).
Dihydrofolate <=> Tetrahydrofolate. Tetrahydrofolate + NAD+ <=> Dihydrofolate + NADH + H+ (R00936, EC 1.5.1.3). Catalysed by dihydrofolate reductase: dfrB (SA268_1321).
Dihydrofolate <=> Tetrahydrofolate. Tetrahydrofolate + NADP+ <=> Dihydrofolate + NADPH + H+ (R00939, EC 1.5.1.3). Catalysed by dihydrofolate reductase: dfrB.
5,10-Methylenetetrahydrofolate => 5-Methyltetrahydrofolate. 5-Methyltetrahydrofolate + NAD+ <=> 5,10-Methylenetetrahydrofolate + NADH + H+ (R07168, EC 1.5.1.54). Catalysed by methionine synthase / methylenetetrahydrofolate reductase (NADH): SA268_0326.
5,10-Methenyltetrahydrofolate => Folinic acid. Folinic acid <=> 5,10-Methenyltetrahydrofolate + H2O (R02300, EC 2.1.2.10). Catalysed by glycine cleavage system T protein (aminomethyltransferase): gcvT.
Folinic acid => 5,10-Methenyltetrahydrofolate. ATP + Folinic acid + H+ <=> ADP + Orthophosphate + 5,10-Methenyltetrahydrofolate (R02301, EC 6.3.3.2). Catalysed by 5-formyltetrahydrofolate cyclo-ligase: SA268_1508.
5,10-Methenyltetrahydrofolate => Tetrahydrofolate. 5'-Phosphoribosylglycinamide + 5,10-Methenyltetrahydrofolate + H2O <=> 5'-Phosphoribosyl-N-formylglycinamide + Tetrahydrofolate (R04326, EC 2.1.2.2). Catalysed by phosphoribosylglycinamide formyltransferase 1: purN (SA268_0961).
10-Formyltetrahydrofolate <=> Tetrahydrofolate. 10-Formyltetrahydrofolate + 5'-Phosphoribosylglycinamide <=> Tetrahydrofolate + 5'-Phosphoribosyl-N-formylglycinamide (R04325, EC 2.1.2.2). Catalysed by phosphoribosylglycinamide formyltransferase 1: purN.
10-Formyltetrahydrofolate <=> Tetrahydrofolate. 10-Formyltetrahydrofolate + 1-(5'-Phosphoribosyl)-5-amino-4-imidazolecarboxamide <=> Tetrahydrofolate + 1-(5'-Phosphoribosyl)-5-formamido-4-imidazolecarboxamide (R04560, EC 2.1.2.3). Catalysed by phosphoribosylaminoimidazolecarboxamide formyltransferase / IMP cyclohydrolase: purH (SA268_0962).
Folate => Tetrahydrofolate. Tetrahydrofolate + 2 NAD+ <=> Folate + 2 NADH + 2 H+ (R00937, EC 1.5.1.3). Catalysed by dihydrofolate reductase: dfrB.
Folate => Tetrahydrofolate. Tetrahydrofolate + 2 NADP+ <=> Folate + 2 NADPH + 2 H+ (R00940, EC 1.5.1.3). Catalysed by dihydrofolate reductase: dfrB.
Folate <=> Dihydrofolate. Dihydrofolate + NAD+ <=> Folate + NADH + H+ (R02235, EC 1.5.1.3). Catalysed by dihydrofolate reductase: dfrB.
Folate <=> Dihydrofolate. Dihydrofolate + NADP+ <=> Folate + NADPH + H+ (R02236, EC 1.5.1.3). Catalysed by dihydrofolate reductase: dfrB.

[Other genes on the map]
SA268_1494: putative glycine cleavage system P-protein [K00282; EC 1.4.4.2]
SA268_1493: putative glycine cleavage system P-protein [K00283; EC 1.4.4.2]
pdhD (SA268_0984): dihydrolipoamide dehydrogenase [K00382; EC 1.8.1.4]
bfmBC (SA268_1477): putative dihydrolipoamide dehydrogenase [K00382; EC 1.8.1.4]
gcvH (SA268_0760): glycine cleavage system H protein [K02437]

[Modules complete in this genome]
Tetrahydrofolate biosynthesis, GTP => THF (M00126)
C1-unit interconversion, prokaryotes (M00140)
Betaine biosynthesis, choline => betaine (M00555)
Glycine cleavage system (M00621)
